Phosphatidylcholine Biosynthesis PC(15:0/18:3(6Z,9Z,12Z)) (SMP0086795, PW087814)

Organism: Rattus norvegicus
Category: Metabolite Pathway / Metabolic
Propagated by homology from PW015154

Description
Phosphatidylcholines (PC) are a class of phospholipids that incorporate a phosphocholine headgroup into a diacylglycerol backbone. They are the most abundant phospholipid in eukaryotic cell membranes and has both structural and signalling roles. In eukaryotes, there exist two phosphatidylcholine biosynthesis pathways: the Kennedy pathway and the methylation pathway. The Kennedy pathway begins with the direct phosphorylation of free choline into phosphocholine followed by conversion into CDP-choline and subsequently phosphatidylcholine. It is the major synthesis route in animals. The methylation pathway involves the 3 successive methylations of phosphatidylethanolamine to form phosphatidylcholine. The first reaction of the Kennedy pathway involves the cytosol-localized enzyme choline/ethanolamine kinase catalyzing the conversion of choline into phosphocholine. Second, choline-phosphate cytidylyltransferase, localized to the endoplasmic reticulum membrane, catalyzes the conversion of phosphocholine to CDP-choline. Last, choline/ethanolaminephosphotransferase catalyzes phosphatidylcholine biosynthesis from CDP-choline. It requires either magnesium or manganese ions as cofactors. A parallel Kennedy pathway forms phosphatidylethanolamine from ethanolamine - the only difference being a different enzyme, ethanolamine-phosphate cytidylyltransferase, catalyzing the second step. Phosphatidylethanolamine is also synthesized from phosphatidylserine in the mitochondrial membrane by phosphatidylserine decarboxylase. Phosphatidylethanolamine funnels into the methylation pathway in which phosphatidylethanolamine N-methyltransferase (PEMT) then catalyzes three sequential N-methylation steps to convert phosphatidylethanolamine to phosphatidylcholine. PEMT uses S-adenosyl-L-methionine as a methyl donor.

Reactions and transport
1. PS(15:0/18:3(6Z,9Z,12Z)) => Carbon dioxide + PE(15:0/18:3(6Z,9Z,12Z)); catalyst: Phosphatidylserine decarboxylase proenzyme, mitochondrial (Pisd)
2. Transport: PE(15:0/18:3(6Z,9Z,12Z)) [Endoplasmic Reticulum Membrane] => PE(15:0/18:3(6Z,9Z,12Z)) [Mitochondrial membrane]
3. Transport: PE(15:0/18:3(6Z,9Z,12Z)) [Mitochondrial Inner Membrane] => PE(15:0/18:3(6Z,9Z,12Z)) [Mitochondrial membrane]
4. S-Adenosylmethionine + PE(15:0/18:3(6Z,9Z,12Z)) => S-Adenosylhomocysteine + PE-NMe(15:0/18:3(6Z,9Z,12Z)); catalyst: Phosphatidylethanolamine N-methyltransferase (Pemt)
5. S-Adenosylmethionine + PE-NMe(15:0/18:3(6Z,9Z,12Z)) => PE-NMe2(15:0/18:3(6Z,9Z,12Z)) + S-Adenosylhomocysteine; catalyst: Phosphatidylethanolamine N-methyltransferase (Pemt); EC 2.1.1.71
6. PE-NMe2(15:0/18:3(6Z,9Z,12Z)) + S-Adenosylmethionine => S-Adenosylhomocysteine + PC(15:0/18:3(6Z,9Z,12Z)); catalyst: Phosphatidylethanolamine N-methyltransferase (Pemt); EC 2.1.1.71
7. Transport: PC(15:0/18:3(6Z,9Z,12Z)) [Endoplasmic Reticulum Membrane] => PC(15:0/18:3(6Z,9Z,12Z)) [Mitochondrial membrane]
8. Ethanolamine + Adenosine triphosphate => Adenosine diphosphate + Hydrogen Ion + O-Phosphoethanolamine; catalyst: Choline/ethanolamine kinase (Chka); EC 2.7.1.82
9. Cytidine triphosphate + O-Phosphoethanolamine => CDP-Ethanolamine + Pyrophosphate; catalyst: Ethanolamine-phosphate cytidylyltransferase (Pcyt2); EC 2.7.7.14
10. DG(15:0/18:3(6Z,9Z,12Z)/0:0) + CDP-Ethanolamine => Cytidine monophosphate + PE(15:0/18:3(6Z,9Z,12Z)); catalyst: Cholinephosphotransferase 1 (Chpt1)
11. Choline + Adenosine triphosphate => Adenosine diphosphate + Phosphorylcholine; catalyst: Choline/ethanolamine kinase (Chka)
12. Cytidine triphosphate + Phosphorylcholine => CDP-Choline + Pyrophosphate; catalyst: Choline-phosphate cytidylyltransferase (Pcyt1a); EC 2.7.7.15
13. DG(15:0/18:3(6Z,9Z,12Z)/0:0) + CDP-Choline => Cytidine monophosphate + Hydrogen Ion + PC(15:0/18:3(6Z,9Z,12Z)); catalyst: Cholinephosphotransferase 1 (Chpt1)

Proteins
Phosphatidylethanolamine N-methyltransferase (Pemt, Q08388); Phosphatidylserine decarboxylase proenzyme, mitochondrial (Pisd, D3ZAW2); Choline-phosphate cytidylyltransferase A (Pcyt1a, P19836); Ethanolamine-phosphate cytidylyltransferase (Pcyt2, O88637); Choline kinase alpha (Chka, Q01134); Cholinephosphotransferase 1 (Chpt1, Q66H21)

Metabolites
Adenosine diphosphate; Adenosine triphosphate; CDP-Choline; CDP-Ethanolamine; Carbon dioxide; Choline; Cytidine monophosphate; Cytidine triphosphate; DG(15:0/18:3(6Z,9Z,12Z)/0:0); Ethanolamine; Hydrogen Ion; O-Phosphoethanolamine; PC(15:0/18:3(6Z,9Z,12Z)); PE(15:0/18:3(6Z,9Z,12Z)); PE-NMe(15:0/18:3(6Z,9Z,12Z)); PE-NMe2(15:0/18:3(6Z,9Z,12Z)); PS(15:0/18:3(6Z,9Z,12Z)); Phosphorylcholine; Pyrophosphate; S-Adenosylhomocysteine; S-Adenosylmethionine

References
PMID 10493918, PMID 15489334, PMID 22673903, PMID 2166941, PMID 8381041